A KEGG organism pathway
Organism: Serratia sp. FS14 (Prokaryotes > Bacteria > Enterobacteria > Serratia)
Derived from the reference map by orthology, which does not show that the pathway is active here.

Genes:
* L085_12755: glyceraldehyde-3-phosphate dehydrogenase [K00134; EC 1.2.1.12]
* gapA (L085_15105): glyceraldehyde-3-phosphate dehydrogenase A [K00134; EC 1.2.1.12]

The pathway described above: Pathogenic Escherichia coli infection - Serratia sp. FS14
KEGG pathway serf05130
Class: Human Diseases > Infectious disease: bacterial

Enteropathogenic E. coli (EPEC) and enterohemorrhagic E. coli (EHEC) are closely related pathogenic strains of Escherichia coli. The hallmark of EPEC/EHEC infections is induction of attaching and effacing (A/E) lesions that damage intestinal epithelial cells. The capacity to form A/E lesions is encoded mainly by the locus of enterocyte effacement (LEE) pathogenicity island. Tir, Map, EspF, EspG are known LEE-encoded effector proteins secreted via the type III secretion system, which is also LEE-encoded, into the host cell. EPEC and EHEC Tir's link the extracellular bacterium to the cell cytoskeleton. Map and EspF are involved in mitochondrion membrane permeabilization. EspG interacts with tubulins and stimulates microtubule destabilization. LEE-encoded adhesin or intimin (Eae) is exported via the general secretory pathway to the periplasm, where it is inserted into the outer membrane. In addition to Tir, two potential host cell-carried intimin receptors, beta1 integrin (ITGB1) and nucleolin (NCL), have so far been identified. The distinguishing feature of EHEC is the elaboration of Shiga-like toxin (Stx). Stx cleaves ribosomal RNA, thereby disrupting protein synthesis and killing the intoxicated epithelial or endothelial cells.
